Cardiolipin Biosynthesis CL(22:5(4Z,7Z,10Z,13Z,16Z)/20:4(5Z,8Z,11Z,14Z)/20:4(5Z,8Z,11Z,14Z)/22:5(4Z,7Z,10Z,13Z,16Z)) (SMP0250964)

Organism: Homo sapiens
Category: Metabolite Pathway / Metabolic

Reactions among these elements
1. Dihydroxyacetone phosphate + NADH => Glycerol 3-phosphate + NAD; enzyme: Glycerol-3-phosphate dehydrogenase [NAD(+)], cytoplasmic (GPD1)
2. Osbondoyl-CoA + Glycerol 3-phosphate => Coenzyme A + LysoPA(22:5(4Z,7Z,10Z,13Z,16Z)/0:0); enzyme: Glycerol-3-phosphate acyltransferase (GPAM)
3. LysoPA(22:5(4Z,7Z,10Z,13Z,16Z)/0:0) + Arachidonyl-CoA => PA(22:5(4Z,7Z,10Z,13Z,16Z)/20:4(5Z,8Z,11Z,14Z)) + Coenzyme A; enzyme: 1-Acyl-sn-glycerol-3-phosphate acyltransferase epsilon (AGPAT5)
4. Cytidine triphosphate + PA(22:5(4Z,7Z,10Z,13Z,16Z)/20:4(5Z,8Z,11Z,14Z)) => Pyrophosphate + CDP-DG(22:5(4Z,7Z,10Z,13Z,16Z)/20:4(5Z,8Z,11Z,14Z)); enzyme: Phosphatidate cytidylyltransferase 2 (CDS2)
5. CDP-DG(22:5(4Z,7Z,10Z,13Z,16Z)/20:4(5Z,8Z,11Z,14Z)) + Glycerol 3-phosphate => PGP(22:5(4Z,7Z,10Z,13Z,16Z)/20:4(5Z,8Z,11Z,14Z)) + Cytidine monophosphate; enzyme: CDP-diacylglycerol--glycerol-3-phosphate 3-phosphatidyltransferase, mitochondrial (PGS1)

Proteins
Glycerol-3-phosphate dehydrogenase [NAD(+)], cytoplasmic (GPD1, P21695); 1-Acyl-sn-glycerol-3-phosphate acyltransferase epsilon (AGPAT5, Q9NUQ2); Phosphatidate cytidylyltransferase 2 (CDS2, O95674); CDP-diacylglycerol--glycerol-3-phosphate 3-phosphatidyltransferase, mitochondrial (PGS1, Q32NB8); Phosphatidylglycerophosphatase and protein-tyrosine phosphatase 1 (PTPMT1, Q8WUK0); Cardiolipin synthase (CRLS1, Q9UJA2); Glycerol-3-phosphate acyltransferase

Genes in the diagram
GPAM

Metabolites
Arachidonyl-CoA; CDP-DG(20:4(5Z,8Z,11Z,14Z)/22:5(4Z,7Z,10Z,13Z,16Z)); CDP-DG(22:5(4Z,7Z,10Z,13Z,16Z)/20:4(5Z,8Z,11Z,14Z)); Coenzyme A; Cytidine monophosphate; Cytidine triphosphate; Dihydroxyacetone phosphate; Glycerol 3-phosphate; Hydrogen Ion; LysoPA(22:5(4Z,7Z,10Z,13Z,16Z)/0:0); NAD; NADH; Osbondoyl-CoA; PA(22:5(4Z,7Z,10Z,13Z,16Z)/20:4(5Z,8Z,11Z,14Z)); PG(16:0/16:0); PGP(22:5(4Z,7Z,10Z,13Z,16Z)/20:4(5Z,8Z,11Z,14Z)); Phosphate; Pyrophosphate; Water

Description
Cardiolipin (CL) is an important component of the inner mitochondrial membrane where it constitutes about 20% of the total lipid composition. It is essential for the optimal function of numerous enzymes that are involved in mitochondrial energy metabolism (Wikipedia). Cardiolipin biosynthesis occurs mainly in the mitochondria, but there also exists an alternative synthesis route for CDP-diacylglycerol that takes place in the endoplasmic reticulum. This second route may supplement this pathway. All membrane-localized enzymes are coloured dark green in the image. First, dihydroxyacetone phosphate (or glycerone phosphate) from glycolysis is used by the cytosolic enzyme glycerol-3-phosphate dehydrogenase [NAD(+)] to synthesize sn-glycerol 3-phosphate. Second, the mitochondrial outer membrane enzyme glycerol-3-phosphate acyltransferase esterifies an acyl-group to the sn-1 position of sn-glycerol 3-phosphate to form 1-acyl-sn-glycerol 3-phosphate (lysophosphatidic acid or LPA). Third, the enzyme 1-acyl-sn-glycerol-3-phosphate acyltransferase converts LPA into phosphatidic acid (PA or 1,2-diacyl-sn-glycerol 3-phosphate) by esterifying an acyl-group to the sn-2 position of the glycerol backbone. PA is then transferred to the inner mitochondrial membrane to continue cardiolipin synthesis. Fourth, magnesium-dependent phosphatidate cytidylyltransferase catalyzes the conversion of PA into CDP-diacylglycerol. Fifth, CDP-diacylglycerol--glycerol-3-phosphate 3-phosphatidyltransferase synthesizes phosphatidylglycerophosphate (PGP). Sixth, phosphatidylglycerophosphatase and protein-tyrosine phosphatase dephosphorylates PGP to form phosphatidylglycerol (PG). Last, cardiolipin synthase catalyzes the synthesis of cardiolipin by transferring a phosphatidyl group from a second CDP-diacylglycerol to PG. It requires a divalent metal cation cofactor.

References
PMID 16678169, PMID 21173190, PMID 22409430, PMID 18238778, PMID 16460752, PMID 24549054, PMID 7772607, PMID 14702039, PMID 17974005